Other Amino Acid Metabolism in an organism or community that the file does not name
Subsystem of SRR9205686.asm1 (Gibbons-Lab/2021_microbiome_course_data), a genome-scale metabolic model of an organism or community that the file does not name. It holds 3 reactions and 2 genes.
The model file names no subsystems; reactions are grouped by the subsystem or pathway that their identifiers have in BiGG, VMH, KEGG or MetaCyc, so a group may be only a fragment of its pathway.

- Acetamide + H2O → Acetate + Ammonium in the cytosol. Amidase (EC 3.5.1.4), encoded by k141_9_53.
- Choline + NAD+ → Betaine aldehyde + H+ + NADH in the cytosol. Choline dehydrogenase (EC 1.1.1.1), encoded by k141_84_142.
- H+ + Ammonium hydroxide ⇌ H2O + Ammonium in the cytosol. NH4OH dissociation, no gene assigned.